Cardiolipin Biosynthesis CL(18:1(11Z)/18:1(11Z)/18:2(9Z,12Z)/18:3(6Z,9Z,12Z)) (SMP0081747, PW082763)

Organism: Arabidopsis thaliana
Category: Metabolite Pathway / Metabolic

Summary:
Cardiolipin (CL) is an important component of the inner mitochondrial membrane, and it is essential for the optimal function of numerous enzymes that are involved in mitochondrial energy metabolism (Wikipedia). Cardiolipin biosynthesis occurs mainly in the mitochondria. All membrane-localized enzymes are coloured dark green in the image. First, dihydroxyacetone phosphate (or glycerone phosphate) from glycolysis is used by the chloroplastic enzyme glycerol-3-phosphate dehydrogenase [NAD(+)] to synthesize sn-glycerol 3-phosphate. Second, the mitochondrial enzyme glycerol-3-phosphate acyltransferase esterifies an acyl-group to the sn-1 position of sn-glycerol 3-phosphate to form 1-acyl-sn-glycerol 3-phosphate (lysophosphatidic acid or LPA). Third, the enzyme 1-acyl-sn-glycerol-3-phosphate acyltransferase converts LPA into phosphatidic acid (PA or 1,2-diacyl-sn-glycerol 3-phosphate) by esterifying an acyl-group to the sn-2 position of the glycerol backbone. PA is then transferred to the inner mitochondrial membrane to continue cardiolipin synthesis. Fourth, magnesium-dependent phosphatidate cytidylyltransferase catalyzes the conversion of PA into CDP-diacylglycerol. Fifth, CDP-diacylglycerol--glycerol-3-phosphate 3-phosphatidyltransferase synthesizes phosphatidylglycerophosphate (PGP). Sixth, phosphatidylglycerophosphatase and protein-tyrosine phosphatase dephosphorylates PGP to form phosphatidylglycerol (PG). Last, cardiolipin synthase catalyzes the synthesis of cardiolipin by transferring a phosphatidyl group from a second CDP-diacylglycerol to PG. It requires a divalent metal cation cofactor.

Reactions:
1. NADH + Dihydroxyacetone phosphate + Hydrogen Ion => NAD + Glycerol 3-phosphate; catalysed by Glycerol-3-phosphate dehydrogenase [NAD(+)], chloroplastic (DHAPRD)
2. Glycerol 3-phosphate + cis-Vaccenoyl-CoA => Coenzyme A + LPA(18:1(11Z)/0:0); catalysed by glycerol-3-phosphate acyltransferase 1 (GPAT1)
3. LPA(18:1(11Z)/0:0) + cis-Vaccenoyl-CoA => Coenzyme A + PA(18:1(11Z)/18:1(11Z)); catalysed by 1-acyl-sn-glycerol-3-phosphate acyltransferase 3 (LPAT3)
4. Transport: PA(18:1(11Z)/18:1(11Z)) [Mitochondrial Outer Membrane] => PA(18:1(11Z)/18:1(11Z)) [Mitochondrial Inner Membrane]
5. Cytidine triphosphate + PA(18:1(11Z)/18:1(11Z)) => Pyrophosphate + CDP-DG(18:1(11Z)/18:1(11Z)); catalysed by Phosphatidate cytidylyltransferase 1 (CDS1); EC 2.7.7.41
6. CDP-DG(18:1(11Z)/18:1(11Z)) + Glycerol 3-phosphate => Cytidine monophosphate + PGP(18:1(11Z)/18:1(11Z)); catalysed by CDP-diacylglycerol--glycerol-3-phosphate 3-phosphatidyltransferase 1, chloroplastic (PGP1); EC 2.7.8.5
7. Water + PGP(18:1(11Z)/18:1(11Z)) => Phosphate + PG(18:1(11Z)/18:1(11Z)); catalysed by Putative dual specificity protein phosphatase DSP8 (AT2G35680)
8. CDP-DG(18:2(9Z,12Z)/18:3(6Z,9Z,12Z)) + PG(18:1(11Z)/18:1(11Z)) => Cytidine monophosphate + CL(18:1(11Z)/18:1(11Z)/18:2(9Z,12Z)/18:3(6Z,9Z,12Z)); catalysed by Cardiolipin synthase (CMP-forming), mitochondrial (CLS)

Linked pathways:
Glycolysis via Dihydroxyacetone phosphate

Proteins:
Cardiolipin synthase (CMP-forming), mitochondrial (CLS, Q93YW7); Phosphatidate cytidylyltransferase 1 (CDS1, O04928); 1-acyl-sn-glycerol-3-phosphate acyltransferase 3 (LPAT3, Q9SYC8); Putative dual specificity protein phosphatase DSP8 (AT2G35680, Q9ZQP1); glycerol-3-phosphate acyltransferase 1 (GPAT1, Q9SHJ5); CDP-diacylglycerol--glycerol-3-phosphate 3-phosphatidyltransferase 1, chloroplastic (PGP1, O80952); Glycerol-3-phosphate dehydrogenase [NAD(+)] 1, chloroplastic (DHAPRD, Q9SCX9)

Metabolites:
CDP-DG(18:1(11Z)/18:1(11Z)); CDP-DG(18:2(9Z,12Z)/18:3(6Z,9Z,12Z)); CL(18:1(11Z)/18:1(11Z)/18:2(9Z,12Z)/18:3(6Z,9Z,12Z)); Coenzyme A; Cytidine monophosphate; Cytidine triphosphate; Dihydroxyacetone phosphate; Glycerol 3-phosphate; Hydrogen Ion; LPA(18:1(11Z)/0:0); NAD; NADH; PA(18:1(11Z)/18:1(11Z)); PG(18:1(11Z)/18:1(11Z)); PGP(18:1(11Z)/18:1(11Z)); Phosphate; Pyrophosphate; Water; cis-Vaccenoyl-CoA

References:
PMID 22409430, PMID 22303259, PMID 9628582, PMID 27862469, PMID 14593172, PMID 12897259, PMID 11130712, PMID 14993207, PMID 9085581, PMID 12068104, PMID 10617197